Reactions with no subsystem in Streptococcus agalactiae CCUG 49072
Subsystem of AGORA2 Streptococcus agalactiae CCUG 49072, a genome-scale metabolic model of Streptococcus agalactiae CCUG 49072, version 2.01. It holds 13 reactions and 18 genes.

1. ATP synthase (four protons for one ATP), EC 3.6.3.14
   ADP [cytosol] + 4 H+ [extracellular space] + phosphate [cytosol] → ATP [cytosol] + H2O [cytosol] + 3 H+ [cytosol]
   Genes: SAG0077_RS112445 and SAG0077_RS112455 and (SAG0077_RS112435 or WP_000068054.1) and unknown gene and SAG0077_RS112450 and unknown gene and SAG0077_RS112440 and unknown genes

2. cytochrome oxidase bd (ubiquinol-8: 2 protons), EC 1.10.3.14
   2 H+ [cytosol] + 0.5 O2 [cytosol] + Ubiquinol-8 [cytosol] → H2O [cytosol] + 2 H+ [extracellular space] + Ubiquinone-8 [cytosol]
   Genes: 1105269.3.750.peg or 1105269.3.751.peg

3. flavin reductase (NAD), EC 1.5.1.36, 1.5.1.41
   H+ + NADH + Riboflavin → NAD+ + Reduced riboflavin  (cytosol)
   Genes: SAG0077_RS120095

4. ferredoxin oxidoreductase, EC 1.18.1.2
   Reduced ferredoxin + NADP+ ⇌ Oxidized ferredoxin + H+ + NADPH  (cytosol)
   Genes: WP_001044167.1

5. hydrogenase (ubiquinone-8: 2 protons), EC 1.12.99.6
   Hydrogen [cytosol] + 2 H+ [cytosol] + Ubiquinone-8 [cytosol] → 2 H+ [extracellular space] + Ubiquinol-8 [cytosol]
   Genes: (SAG0077_RS116980 or WP_000151500.1) and unknown genes

6. NADH dehydrogenase (ubiquinone-8 ), EC 1.6.5.3
   H+ + NADH + Ubiquinone-8 → NAD+ + Ubiquinol-8  (cytosol)
   Genes: SAG0077_RS112965 or QOR44_RS02615 or SAG0077_RS116975 or WP_000659009.1

7. NADH dehydrogenase (ubiquinone-8 & 3.5 protons), EC 1.6.5.3
   4.5 H+ [cytosol] + NADH [cytosol] + Ubiquinone-8 [cytosol] → 3.5 H+ [extracellular space] + NAD+ [cytosol] + Ubiquinol-8 [cytosol]
   Genes: WP_000137253.1 or nox

8. NADH dehydrogenase (demethylmenaquinone-8 & 2.8 protons), EC 1.6.5.3
   2-Demethylmenaquinone 8 [cytosol] + 3.8 H+ [cytosol] + NADH [cytosol] → 2-Demethylmenaquinol 8 [cytosol] + 2.8 H+ [extracellular space] + NAD+ [cytosol]
   Genes: WP_000137253.1 or nox

9. NADH dehydrogenase (demethylmenaquinone-8 & 0 protons), EC 1.6.5.3
   2-Demethylmenaquinone 8 + H+ + NADH → 2-Demethylmenaquinol 8 + NAD+  (cytosol)
   Genes: SAG0077_RS112965 or QOR44_RS02615 or WP_000659009.1 or SAG0077_RS116975

10. cytochrome oxidase bd (menaquinol-8: 2 protons), EC 1.10.3.12
   2 H+ [cytosol] + Menaquinol 8 [cytosol] + 0.5 O2 [cytosol] → H2O [cytosol] + 2 H+ [extracellular space] + Menaquinone 8 [cytosol]
   Genes: 1105269.3.750.peg or 1105269.3.751.peg

11. NADH dehydrogenase (menaquinone-8 & 0 protons), EC 1.6.5.3
   H+ + Menaquinone 8 + NADH → Menaquinol 8 + NAD+  (cytosol)
   Genes: SAG0077_RS112965 or QOR44_RS02615 or WP_000659009.1 or SAG0077_RS116975

12. NADH dehydrogenase (menaquinone-8 & 2 protons), EC 1.6.5.3
   3 H+ [cytosol] + Menaquinone 8 [cytosol] + NADH [cytosol] → 2 H+ [extracellular space] + Menaquinol 8 [cytosol] + NAD+ [cytosol]
   Genes: WP_000137253.1 or nox

13. bio1
   0.0079397 10-Formyltetrahydrofolate + 0.0079397 2-Demethylmenaquinone 8 + 0.0079397 5-Methyltetrahydrofolate + 0.0079397 acyl carrier protein + 0.0018061 Peptidoglycan polymer (n subunits) + 0.0079397 Adenosylcobalamin + 0.0018061 Anteisoheptadecanoyllipoteichoic acid (n=24), linked, unsubstituted + 0.0018061 Anteisoheptadecanoyllipoteichoic acid (n=24), linked, N-acetyl-D-glucosamine + 0.0018061 Anteisoheptadecanoyllipoteichoic acid (n=24), linked, D-alanine substituted + 0.0018061 Anteisoheptadecanoyllipoteichoic acid (n=24), linked, glucose substituted + 0.26756 L-alanine + 0.0079397 S-Adenosyl-L-methionine + 0.1934 L-arginine + 0.14833 L-asparagine + 0.14833 L-aspartate + 41.2914 ATP + 0.0079397 calcium(2+) + 0.0079397 Chloride + 0.0085871 cardiolipin (tetraoctadecanoyl, n-C18:0) + 0.0085871 cardiolipin (14-methyl-hexadecanoyl, anteiso-C17) + 0.0085871 cardiolipin (15-methyl-hexadecanoyl, iso-C17) + 0.0079397 CoA + 0.0079397 Co2+ + 0.026124 CTP + 0.0079397 Cu2+ + 0.056954 L-cysteine + 0.01739 dATP + 0.0094877 dCTP + 0.0094877 dGTP + DNA replication + 0.01739 dTTP + 0.0079397 FAD + 0.0079397 Fe2+ + 0.0079397 Fe3+ + 0.261 L-glutamine + 0.261 L-glutamate + 0.40933 Glycine + 0.0018061 glycerol teichoic acid (n=45), linked, unsubstituted + 0.0018061 glycerol teichoic acid (n=45), linked, D-ala substituted + 0.0018061 glycerol teichoic acid (n=45), linked, glucose substituted + 0.0079397 Reduced glutathione + 0.042403 GTP + 41.257 H+ + 0.081948 L-histidine + 0.0018061 Isoheptadecanoyllipoteichoic acid (n=24), linked, unsubstituted + 0.0018061 Isoheptadecanoyllipoteichoic acid (n=24), linked, N-acetyl-D-glucosamine + 0.0018061 Isoheptadecanoyllipoteichoic acid (n=24), linked, D-alanine substituted + 0.0018061 Isoheptadecanoyllipoteichoic acid (n=24), linked, glucose substituted + 0.27043 L-isoleucine + 0.0079397 potassium + 0.34746 L-leucine + 0.3237 L-lysine + 0.1135 L-methionine + 0.0079397 magnesium + 0.0079397 Mn2+ + 0.0079397 Menaquinone 8 + 0.0079397 NAD+ + 0.0079397 NADP+ + 0.0085871 phosphatidylethanolamine (dioctadecanoyl, n-C18:0) + 0.0085871 Phosphatidylethanolamine (14-methyl-hexadecanoyl, anteiso-C17) + 0.0085871 Phosphatidylethanolamine (15-methyl-hexadecanoyl, iso-C17) + 0.0085871 Phosphatidylglycerol (dioctadecanoyl, n-C18:0) + 0.0085871 Phosphatidylglycerol (14-methyl-hexadecanoyl, anteiso-C17) + 0.0085871 Phosphatidylglycerol (15-methyl-hexadecanoyl, iso-C17) + 0.17619 L-phenylalanine + 0.0079397 Protoheme + 0.16103 L-proline + Protein biosynthesis + 0.0079397 Putrescine + 0.0079397 Pyridoxal 5-phosphate + 0.0079397 Ubiquinone-8 + 0.0079397 Riboflavin + RNA transcription + 0.21675 L-serine + 0.0079397 Siroheme + 0.0079397 sulfate + 0.0079397 Spermidine + 0.0018061 Stearoyllipoteichoic acid (n=24), linked, unsubstituted + 0.0018061 Stearoyllipoteichoic acid (n=24), linked, N-acetyl-D-glucosamine + 0.0018061 Stearoyllipoteichoic acid (n=24), linked, D-alanine substituted + 0.0018061 Stearoyllipoteichoic acid (n=24), linked, glucose substituted + 0.0018061 minor teichoic acid (acetylgalactosamine glucose phosphate, n=30) + 0.0079397 5,6,7,8-Tetrahydrofolate + 0.0079397 Thiamine diphosphate + 0.18684 L-threonine + 0.054496 L-tryptophan + 0.11104 L-tyrosine + 0.0018061 Undecaprenyl diphosphate + 0.028225 UTP + 0.30772 L-valine + 0.0079397 Zinc → 0.0072242 Peptidoglycan polymer (n-1 subunits) + 41.257 ADP + 0.0079397 apoprotein + Produced biomass + 0.0079397 Cobinamide + 0.0079397 5,6-Dimethylbenzimidazole + 45.354 H2O + 41.2491 phosphate + 0.1849 Diphosphate  (cytosol)